# Methane metabolism - Citrobacter sp. XT1-2-2
KEGG pathway cix00680
Organism: Citrobacter sp. XT1-2-2 (Prokaryotes > Bacteria > Enterobacteria > Citrobacter)
Derived from the reference map by orthology, which does not show that the pathway is active here.
Only part of this genome's gene assignments is listed here.
Class: Metabolism > Energy metabolism

Serine biosynthesis, glycerate-3P => serine (module M00020, complete in this genome)
1. 3-Phospho-D-glycerate => 3-Phosphonooxypyruvate. 3-Phospho-D-glycerate + NAD+ <=> 3-Phosphonooxypyruvate + NADH + H+ (R01513, EC 1.1.1.95). Catalysed by D-3-phosphoglycerate dehydrogenase / 2-oxoglutarate reductase: serA (M4I31_04075).
2. 3-Phosphonooxypyruvate => O-Phospho-L-serine. O-Phospho-L-serine + 2-Oxoglutarate <=> 3-Phosphonooxypyruvate + L-Glutamate (R04173, EC 2.6.1.52). Catalysed by phosphoserine aminotransferase: serC (M4I31_15130).
3. O-Phospho-L-serine => L-Serine. O-Phospho-L-serine + H2O <=> L-Serine + Orthophosphate (R00582, EC 3.1.3.3). Catalysed by phosphoserine phosphatase: serB (M4I31_20245).

Formaldehyde assimilation, xylulose monophosphate pathway (module M00344, partly present)
1. Formaldehyde => Glycerone. Reaction R01440.
2. Glycerone => Glycerone phosphate. Reaction R01011.
3. Glycerone phosphate <=> D-Fructose 1,6-bisphosphate. D-Fructose 1,6-bisphosphate <=> Glycerone phosphate + D-Glyceraldehyde 3-phosphate (R01068, EC 4.1.2.13). Catalysed by fructose-bisphosphate aldolase, class II: M4I31_00440, M4I31_00445, fbaA (M4I31_04020), M4I31_21855; fructose-bisphosphate aldolase, class I: fbaB (M4I31_08485).
4. D-Fructose 1,6-bisphosphate => D-Fructose 6-phosphate. D-Fructose 1,6-bisphosphate + H2O <=> D-Fructose 6-phosphate + Orthophosphate (R00762, EC 3.1.3.11). Catalysed by fructose-1,6-bisphosphatase II: glpX (M4I31_22735); fructose-1,6-bisphosphatase I: fbp (M4I31_21170).

Further reactions
  Glycine => L-Serine. 5,10-Methylenetetrahydrofolate + Glycine + H2O <=> Tetrahydrofolate + L-Serine (R00945, EC 2.1.2.1). Catalysed by glycine hydroxymethyltransferase: glyA (M4I31_06380).
  2-Phospho-D-glycerate <=> Phosphoenolpyruvate. 2-Phospho-D-glycerate <=> Phosphoenolpyruvate + H2O (R00658, EC 4.2.1.11). Catalysed by enolase 1/2/3: eno (M4I31_04795).
  Phosphoenolpyruvate => Oxaloacetate. Orthophosphate + Oxaloacetate <=> H2O + Phosphoenolpyruvate + CO2 (R00345, EC 4.1.1.31). Catalysed by phosphoenolpyruvate carboxylase: ppc (M4I31_22590).
  Oxaloacetate => (S)-Malate. (S)-Malate + NAD+ <=> Oxaloacetate + NADH + H+ (R00342, EC 1.1.1.37). Catalysed by malate dehydrogenase: mdh (M4I31_02505).
  Acetate <=> Acetyl phosphate. ATP + Acetate <=> ADP + Acetyl phosphate (R00315, EC 2.7.2.1). Catalysed by acetate kinase: ackA (M4I31_07545).
  Acetyl phosphate <=> Acetyl-CoA. Acetyl-CoA + Orthophosphate <=> CoA + Acetyl phosphate (R00230, EC 2.3.1.8). Catalysed by phosphate acetyltransferase: pta (M4I31_07540).
  Acetate <=> Acetyl-CoA. ATP + Acetate + CoA <=> AMP + Diphosphate + Acetyl-CoA (R00235, EC 6.2.1.1). Catalysed by acetyl-CoA synthetase: acs (M4I31_21915).
  (2R)-3-Sulfolactate => 3-Sulfopyruvate. (2R)-3-Sulfolactate + NAD+ <=> 3-Sulfopyruvate + NADH + H+ (R07136, EC 1.1.1.37). Catalysed by malate dehydrogenase: mdh.
  D-Fructose 6-phosphate => D-Fructose 1,6-bisphosphate. ATP + D-Fructose 6-phosphate <=> ADP + D-Fructose 1,6-bisphosphate (R00756, EC 2.7.1.11). Catalysed by 6-phosphofructokinase 1: pfkA (M4I31_22780); 6-phosphofructokinase 2: pfkB (M4I31_13245).
  L-Serine => 5,10-Methylenetetrahydromethanopterin. L-Serine + 5,6,7,8-Tetrahydromethanopterin <=> 5,10-Methylenetetrahydromethanopterin + Glycine + H2O (R09099, EC 2.1.2.1). Catalysed by glycine hydroxymethyltransferase: glyA.
  2-Phospho-D-glycerate <=> 3-Phospho-D-glycerate (R01518, EC 5.4.2.11, 5.4.2.12). Catalysed by 2,3-bisphosphoglycerate-dependent phosphoglycerate mutase: gpmA (M4I31_15840); 2,3-bisphosphoglycerate-independent phosphoglycerate mutase: gpmM (M4I31_00655); 2,3-bisphosphoglycerate-dependent phosphoglycerate mutase: gpmB (M4I31_20210).
  Formate => CO2. Formate + NAD+ <=> H+ + CO2 + NADH (R00519, EC 1.17.1.9). Catalysed by formate dehydrogenase major subunit: fdnG (M4I31_23130); formate dehydrogenase iron-sulfur subunit: fdoH (M4I31_23135); formate dehydrogenase subunit gamma: fdoI (M4I31_23140).
  CO2 => Formate. CO2 + Hydrogen <=> Formate (R12754, EC 1.17.98.5). Catalysed by formate dehydrogenase (hydrogenase) / hydrogen-dependent carbon dioxide reductase: fdhF (M4I31_13630), fdhF (M4I31_21870).
  Pyruvate => Phosphoenolpyruvate. ATP + Pyruvate + H2O <=> AMP + Phosphoenolpyruvate + Orthophosphate (R00199, EC 2.7.9.2). Catalysed by pyruvate, water dikinase: ppsA (M4I31_13120).
  S-(Hydroxymethyl)glutathione => S-Formylglutathione. S-(Hydroxymethyl)glutathione + NAD+ <=> S-Formylglutathione + NADH + H+ (R06983, EC 1.1.1.284). Catalysed by S-(hydroxymethyl)glutathione dehydrogenase / alcohol dehydrogenase: M4I31_11245.
  S-Formylglutathione => Formate. S-Formylglutathione + H2O <=> Formate + Glutathione (R00527, EC 3.1.2.12). Catalysed by S-formylglutathione hydrolase: fghA (M4I31_08215).
  Trimethylamine N-oxide => Trimethylamine. Trimethylamine + 2 Ferricytochrome c + H2O <=> Trimethylamine N-oxide + 2 Ferrocytochrome c + 2 H+ (R02560, EC 1.7.2.3). Catalysed by trimethylamine-N-oxide reductase (cytochrome c): torA (M4I31_08110), torA (M4I31_17170); trimethylamine-N-oxide reductase (cytochrome c): torA (M4I31_14500).

Other genes on the map
  torC (M4I31_08105): pentaheme c-type cytochrome TorC [K03532]
  torD (M4I31_08115): TorA specific chaperone [K03533]
  torD (M4I31_17165): TorA specific chaperone [K03533]

Modules complete in this genome
  Serine biosynthesis, glycerate-3P => serine (M00020)
